One subsystem of RA7 (SystemsBioinformatics/pub-data), a genome-scale metabolic model of Pseudomonas putida KT2440: 6 reactions and 6 genes.

- ATP + CoA + decanoate → AMP + decanoyl-CoA + diphosphate in the system. decanoate--CoA ligase (EC 6.2.1.3), encoded by PP_4549 or PP_4550.
- decanoyl-CoA + ETF-Oxidized + H+ → ETF-Reduced + (2Z)-dec-2-enoyl-CoA in the system. medium-chain acyl-CoA dehydrogenase;decanoyl-CoA dehydrogenase (EC 1.3.8.7), encoded by PP_1893.
- (2Z)-dec-2-enoyl-CoA + H2O → (S)-3-hydroxydecanoyl-CoA in the system. trans-Delta2-decenoyl-CoA hydratase (EC 4.2.1.17), encoded by PP_2136. PMID 5808333, 13499425.
- (S)-3-hydroxydecanoyl-CoA + NAD+ → 3-oxodecanoyl-CoA + NADH + H+ in the system. (S)-3-hydroxydecanoyl-CoA dehydrogenase (EC 1.1.1.35), encoded by PP_2136. PMID 9003397.
- CoA + 3-oxodecanoyl-CoA → acetyl-CoA + octanoyl-CoA in the system. acetyl-CoA C-octanoyltransferase (EC 2.3.1.16), encoded by PP_2137.
- octanoyl-CoA + Malonyl-acyl-carrierprotein- + H+ → 3-oxodecanoyl-acp + CO2 + CoA in the system. beta-ketodecanoyl-[acyl-carrier-protein] synthase (EC 2.3.1.207), encoded by PP_4545. PMID 22753057.

Subsystem: fatty acid salvage